One subsystem of AGORA2 Haemophilus sputorum CCUG 13788, a genome-scale metabolic model of Haemophilus sputorum CCUG 13788, version 2.01: 120 reactions and 7 genes.
Reactions are grouped by the subsystem they have in other AGORA2 strains.

1. enoyl-[acyl-carrier-protein] reductase (NADH) (n-C10:0), EC 1.3.1.9
   proton + Nicotinamide adenine dinucleotide - reduced + trans-Dec-2-enoyl-[acyl-carrier protein] => Decanoyl-ACP (n-C10:0ACP) + Nicotinamide adenine dinucleotide  (cytoplasm)
   Genes: g.23371.CDS.1672
   MetaNetX MNXR68768

2. 3-oxoacyl-[acyl-carrier-protein] synthase (n-C12:0), EC 2.3.1.41
   Decanoyl-ACP (n-C10:0ACP) + proton + Malonyl-[acyl-carrier protein] => 3-Oxododecanoyl-[acyl-carrier protein] + acyl carrier protein + Carbon dioxide  (cytoplasm)
   Genes: (unknown gene and g.23371.CDS.1926) or g.23371.CDS.1336
   MetaNetX MNXR81381

3. 3-oxoacyl-[acyl-carrier-protein] reductase (n-C12:0), EC 1.1.1.100
   3-Oxododecanoyl-[acyl-carrier protein] + proton + Nicotinamide adenine dinucleotide phosphate - reduced <=> (R)-3-Hydroxydodecanoyl-[acyl-carrier protein] + Nicotinamide adenine dinucleotide phosphate  (cytoplasm)
   Genes: g.23371.CDS.403
   MetaNetX MNXR68184

4. Fatty-acyl-ACP synthase (n-C14:0ACP), reversed
   acyl carrier protein + Carbon dioxide + Water + Myristoyl-ACP (n-C14:0ACP) + 2 Nicotinamide adenine dinucleotide phosphate => Dodecanoyl-ACP (n-C12:0ACP) + 3 proton + Malonyl-[acyl-carrier protein] + 2 Nicotinamide adenine dinucleotide phosphate - reduced  (cytoplasm)
   MetaNetX MNXR55397

5. 3-oxoacyl-[acyl-carrier-protein] synthase (n-C14:0), EC 2.3.1.41
   Dodecanoyl-ACP (n-C12:0ACP) + proton + Malonyl-[acyl-carrier protein] => 3-Oxotetradecanoyl-[acyl-carrier protein] + acyl carrier protein + Carbon dioxide  (cytoplasm)
   Genes: (unknown gene and g.23371.CDS.1926) or g.23371.CDS.1336
   MetaNetX MNXR81382

6. 3-oxoacyl-[acyl-carrier-protein] reductase (n-C14:0), EC 1.1.1.100
   3-Oxotetradecanoyl-[acyl-carrier protein] + proton + Nicotinamide adenine dinucleotide phosphate - reduced <=> (R)-3-Hydroxytetradecanoyl-[acyl-carrier protein] + Nicotinamide adenine dinucleotide phosphate  (cytoplasm)
   Genes: g.23371.CDS.403
   MetaNetX MNXR68185

7. 3-oxoacyl-[acyl-carrier-protein] synthase (n-C10:0), EC 2.3.1.41
   proton + Malonyl-[acyl-carrier protein] + Octanoyl-ACP (n-C8:0ACP) => 3-Oxodecanoyl-[acyl-carrier protein] + acyl carrier protein + Carbon dioxide  (cytoplasm)
   Genes: (g.23371.CDS.1926 and unknown gene) or g.23371.CDS.1336
   MetaNetX MNXR81380

8. 3-oxoacyl-[acyl-carrier-protein] reductase (n-C10:0), EC 1.1.1.100
   3-Oxodecanoyl-[acyl-carrier protein] + proton + Nicotinamide adenine dinucleotide phosphate - reduced <=> (R)-3-Hydroxydecanoyl-[acyl-carrier protein] + Nicotinamide adenine dinucleotide phosphate  (cytoplasm)
   Genes: g.23371.CDS.403
   MetaNetX MNXR68183

9. 10-methyl-undecanoyl-ACPmalonyl-[acyl-carrier-protein] C-acyltransferase (decarboxylating), EC 2.3.1.41
   10-methyl-undecanoyl-ACP + proton + Malonyl-[acyl-carrier protein] => 12-methyl-3-oxo-tridecanoyl-ACP + acyl carrier protein + Carbon dioxide  (cytoplasm)
   Genes: unknown gene and g.23371.CDS.1926
   MetaNetX MNXR47572

10. 12-methyl-3-oxo-tridecanoyl-ACPNADP+ oxidoreductase, EC 1.1.1.100
   12-methyl-3-oxo-tridecanoyl-ACP + proton + Nicotinamide adenine dinucleotide phosphate - reduced <=> 12-methyl-3-hydroxy-tridecanoyl-ACP + Nicotinamide adenine dinucleotide phosphate  (cytoplasm)
   Genes: g.23371.CDS.403
   MetaNetX MNXR27700

11. 10-methyl-dodecanoyl-ACPmalonyl-[acyl-carrier-protein] C-acyltransferase (decarboxylating), EC 2.3.1.41
   10-methyl-dodecanoyl-ACP + proton + Malonyl-[acyl-carrier protein] => 12-methyl-3-oxo-tetra-decanoyl-ACP + acyl carrier protein + Carbon dioxide  (cytoplasm)
   Genes: unknown gene and g.23371.CDS.1926
   MetaNetX MNXR47558

12. 12-methyl-3-oxo-tetra-decanoyl-ACPNADP+ oxidoreductase, EC 1.1.1.100
   12-methyl-3-oxo-tetra-decanoyl-ACP + proton + Nicotinamide adenine dinucleotide phosphate - reduced <=> 12-methyl-3-hydroxy-tetra-decanoyl-ACP + Nicotinamide adenine dinucleotide phosphate  (cytoplasm)
   Genes: g.23371.CDS.403
   MetaNetX MNXR27650

13. 12-methyl-3-hydroxy-tetra-decanoyl-ACP hydro-lyase, EC 4.2.1.59
   12-methyl-3-hydroxy-tetra-decanoyl-ACP => 12-methyl-trans-tetra-dec-2-enoyl-ACP + Water  (cytoplasm)
   MetaNetX MNXR27651

14. 12-methyl-trans-tetra-dec-2-enoyl-ACPNAD+ oxidoreductase (A-specific), EC 1.3.1.9
   12-methyl-trans-tetra-dec-2-enoyl-ACP + proton + Nicotinamide adenine dinucleotide - reduced => 12-methyl-tetra-decanoyl-ACP + Nicotinamide adenine dinucleotide  (cytoplasm)
   Genes: g.23371.CDS.1672
   MetaNetX MNXR27711

15. 12-methyl-tetra-decanoyl-ACPmalonyl-[acyl-carrier-protein] C-acyltransferase (decarboxylating), EC 2.3.1.41
   12-methyl-tetra-decanoyl-ACP + proton + Malonyl-[acyl-carrier protein] => 14-methyl-3-oxo-hexa-decanoyl-ACP + acyl carrier protein + Carbon dioxide  (cytoplasm)
   Genes: unknown gene and g.23371.CDS.1926
   MetaNetX MNXR47559

16. 14-methyl-3-oxo-hexa-decanoyl-ACPNADP+ oxidoreductase, EC 1.1.1.100
   14-methyl-3-oxo-hexa-decanoyl-ACP + proton + Nicotinamide adenine dinucleotide phosphate - reduced <=> 14-methyl-3-hydroxy-hexa-decanoyl-ACP + Nicotinamide adenine dinucleotide phosphate  (cytoplasm)
   Genes: g.23371.CDS.403
   MetaNetX MNXR27654

17. 14-methyl-3-hydroxy-hexa-decanoyl-ACP hydro-lyase, EC 4.2.1.59
   14-methyl-3-hydroxy-hexa-decanoyl-ACP => 14-methyl-trans-hexa-dec-2-enoyl-ACP + Water  (cytoplasm)
   MetaNetX MNXR27655

18. 14-methyl-trans-hexa-dec-2-enoyl-ACPNAD+ oxidoreductase (A-specific), EC 1.3.1.9
   14-methyl-trans-hexa-dec-2-enoyl-ACP + proton + Nicotinamide adenine dinucleotide - reduced => 14-methyl-hexa-decanoyl-ACP + Nicotinamide adenine dinucleotide  (cytoplasm)
   Genes: g.23371.CDS.1672
   MetaNetX MNXR27712

19. 11-methyl-dodecanoyl-ACPmalonyl-[acyl-carrier-protein] C-acyltransferase (decarboxylating), EC 2.3.1.41
   11-methyl-dodecanoyl-ACP + proton + Malonyl-[acyl-carrier protein] => 13-methyl-3-oxo-tetra-decanoyl-ACP + acyl carrier protein + Carbon dioxide  (cytoplasm)
   Genes: g.23371.CDS.1926 and unknown gene
   MetaNetX MNXR47565

20. 13-methyl-3-oxo-tetra-decanoyl-ACPNADP+ oxidoreductase, EC 1.1.1.100
   13-methyl-3-oxo-tetra-decanoyl-ACP + proton + Nicotinamide adenine dinucleotide phosphate - reduced <=> 13-methyl-3-hydroxy-tetra-decanoyl-ACP + Nicotinamide adenine dinucleotide phosphate  (cytoplasm)
   Genes: g.23371.CDS.403
   MetaNetX MNXR27675

21. 13-methyl-3-hydroxy-tetra-decanoyl-ACP hydro-lyase, EC 4.2.1.59
   13-methyl-3-hydroxy-tetra-decanoyl-ACP => 13-methyl-trans-tetra-dec-2-enoyl-ACP + Water  (cytoplasm)
   MetaNetX MNXR27676

22. 13-methyl-trans-tetra-dec-2-enoyl-ACPNAD+ oxidoreductase (A-specific), EC 1.3.1.9
   13-methyl-trans-tetra-dec-2-enoyl-ACP + proton + Nicotinamide adenine dinucleotide - reduced => 13-methyl-tetra-decanoyl-ACP + Nicotinamide adenine dinucleotide  (cytoplasm)
   Genes: g.23371.CDS.1672
   MetaNetX MNXR27717

23. 13-methyl-tetra-decanoyl-ACPmalonyl-[acyl-carrier-protein] C-acyltransferase (decarboxylating), EC 2.3.1.41
   13-methyl-tetra-decanoyl-ACP + proton + Malonyl-[acyl-carrier protein] => 15-methyl-3-oxo-hexa-decanoyl-ACP + acyl carrier protein + Carbon dioxide  (cytoplasm)
   Genes: unknown gene and g.23371.CDS.1926
   MetaNetX MNXR47566

24. 15-methyl-3-oxo-hexa-decanoyl-ACPNADP+ oxidoreductase, EC 1.1.1.100
   15-methyl-3-oxo-hexa-decanoyl-ACP + proton + Nicotinamide adenine dinucleotide phosphate - reduced <=> 15-methyl-3-hydroxy-hexa-decanoyl-ACP + Nicotinamide adenine dinucleotide phosphate  (cytoplasm)
   Genes: g.23371.CDS.403
   MetaNetX MNXR27679

25. 15-methyl-3-hydroxy-hexa-decanoyl-ACP hydro-lyase, EC 4.2.1.59
   15-methyl-3-hydroxy-hexa-decanoyl-ACP => 15-methyl-trans-hexa-dec-2-enoyl-ACP + Water  (cytoplasm)
   MetaNetX MNXR27680

26. 15-methyl-trans-hexa-dec-2-enoyl-ACPNAD+ oxidoreductase (A-specific), EC 1.3.1.9
   15-methyl-trans-hexa-dec-2-enoyl-ACP + proton + Nicotinamide adenine dinucleotide - reduced => 15-methyl-hexa-decanoyl-ACP + Nicotinamide adenine dinucleotide  (cytoplasm)
   Genes: g.23371.CDS.1672
   MetaNetX MNXR27718

27. 12-methyl-tridecanoyl-ACPmalonyl-[acyl-carrier-protein] C-acyltransferase (decarboxylating), EC 2.3.1.41
   12-methyl-tridecanoyl-ACP + proton + Malonyl-[acyl-carrier protein] => 14-methyl-3-oxo-pentadecanoyl-ACP + acyl carrier protein + Carbon dioxide  (cytoplasm)
   Genes: unknown gene and g.23371.CDS.1926
   MetaNetX MNXR47573

28. 14-methyl-3-oxo-pentadecanoyl-ACPNADP+ oxidoreductase, EC 1.1.1.100
   14-methyl-3-oxo-pentadecanoyl-ACP + proton + Nicotinamide adenine dinucleotide phosphate - reduced <=> 14-methyl-3-hydroxy-pentadecanoyl-ACP + Nicotinamide adenine dinucleotide phosphate  (cytoplasm)
   Genes: g.23371.CDS.403
   MetaNetX MNXR27704

29. 3-oxoacyl-[acyl-carrier-protein] synthase (n-C16:0), EC 2.3.1.41
   proton + Malonyl-[acyl-carrier protein] + Myristoyl-ACP (n-C14:0ACP) => 3-Oxohexadecanoyl-[acyl-carrier protein] + acyl carrier protein + Carbon dioxide  (cytoplasm)
   Genes: (g.23371.CDS.1926 and unknown gene) or g.23371.CDS.1336
   MetaNetX MNXR81383

30. 3-oxoacyl-[acyl-carrier-protein] reductase (n-C16:0), EC 1.1.1.100
   3-Oxohexadecanoyl-[acyl-carrier protein] + proton + Nicotinamide adenine dinucleotide phosphate - reduced <=> R-3-hydroxypalmitoyl-[acyl-carrier protein] + Nicotinamide adenine dinucleotide phosphate  (cytoplasm)
   Genes: g.23371.CDS.403
   MetaNetX MNXR68186

31. 3-oxoacyl-[acyl-carrier-protein] synthase (n-C18:0), EC 2.3.1.41
   proton + Malonyl-[acyl-carrier protein] + Palmitoyl-ACP (n-C16:0ACP) => 3-Oxooctadecanoyl-[acyl-carrier protein] + acyl carrier protein + Carbon dioxide  (cytoplasm)
   Genes: g.23371.CDS.1926 and unknown gene
   MetaNetX MNXR79893

32. 3-oxoacyl-[acyl-carrier-protein] reductase (n-C18:0), EC 1.1.1.100
   3-Oxooctadecanoyl-[acyl-carrier protein] + proton + Nicotinamide adenine dinucleotide phosphate - reduced <=> (R)-3-Hydroxyoctadecanoyl-[acyl-carrier protein] + Nicotinamide adenine dinucleotide phosphate  (cytoplasm)
   Genes: g.23371.CDS.403
   MetaNetX MNXR27735

33. 2-methylpropionyl-ACPmalonyl-[acyl-carrier-protein] C-acyltransferase (decarboxylating), EC 2.3.1.41
   2-methylpropionyl-ACP,isobutyryl-ACP + proton + Malonyl-[acyl-carrier protein] => 4-methyl-3-oxo-pentanoyl-ACP + acyl carrier protein + Carbon dioxide  (cytoplasm)
   Genes: g.23371.CDS.1926 and unknown gene
   MetaNetX MNXR47568

34. 4-methyl-3-oxo-pentanoyl-ACPNADP+ oxidoreductase, EC 1.1.1.100
   4-methyl-3-oxo-pentanoyl-ACP + proton + Nicotinamide adenine dinucleotide phosphate - reduced <=> 4-methyl-3-hydroxy-pentanoyl-ACP + Nicotinamide adenine dinucleotide phosphate  (cytoplasm)
   Genes: g.23371.CDS.403
   MetaNetX MNXR27684

35. 3-methylbutanoyl-ACPmalonyl-[acyl-carrier-protein] C-acyltransferase (decarboxylating), EC 2.3.1.41
   3-methylbutanoyl-ACP,isovaleryl-ACP + proton + Malonyl-[acyl-carrier protein] => 5-methyl-3-oxo-hexanoyl-ACP + acyl carrier protein + Carbon dioxide  (cytoplasm)
   Genes: g.23371.CDS.1926 and unknown gene
   MetaNetX MNXR47561

36. 5-methyl-3-oxo-hexanoyl-ACPNADP+ oxidoreductase, EC 1.1.1.100
   5-methyl-3-oxo-hexanoyl-ACP + proton + Nicotinamide adenine dinucleotide phosphate - reduced <=> 5-methyl-3-hydroxy-hexanoyl-ACP + Nicotinamide adenine dinucleotide phosphate  (cytoplasm)
   Genes: g.23371.CDS.403
   MetaNetX MNXR27659

37. 5-methyl-3-hydroxy-hexanoyl-ACP hydro-lyase, EC 4.2.1.59
   5-methyl-3-hydroxy-hexanoyl-ACP => 5-methyl-trans-hex-2-enoyl-ACP + Water  (cytoplasm)
   MetaNetX MNXR27660

38. 5-methyl-trans-hex-2-enoyl-ACPNAD+ oxidoreductase (A-specific), EC 1.3.1.9
   5-methyl-trans-hex-2-enoyl-ACP + proton + Nicotinamide adenine dinucleotide - reduced => 5-methyl-hexanoyl-ACP + Nicotinamide adenine dinucleotide  (cytoplasm)
   Genes: g.23371.CDS.1672
   MetaNetX MNXR27713

39. 5-methyl-hexanoyl-ACPmalonyl-[acyl-carrier-protein] C-acyltransferase (decarboxylating), EC 2.3.1.41
   5-methyl-hexanoyl-ACP + proton + Malonyl-[acyl-carrier protein] => 7-methyl-3-oxo-octanoyl-ACP + acyl carrier protein + Carbon dioxide  (cytoplasm)
   Genes: g.23371.CDS.1926 and unknown gene
   MetaNetX MNXR47562

40. 7-methyl-3-oxo-octanoyl-ACPNADP+ oxidoreductase, EC 1.1.1.100
   7-methyl-3-oxo-octanoyl-ACP + proton + Nicotinamide adenine dinucleotide phosphate - reduced <=> 7-methyl-3-hydroxy-octanoyl-ACP + Nicotinamide adenine dinucleotide phosphate  (cytoplasm)
   Genes: g.23371.CDS.403
   MetaNetX MNXR27663

41. 7-methyl-3-hydroxy-octanoyl-ACP hydro-lyase, EC 4.2.1.59
   7-methyl-3-hydroxy-octanoyl-ACP => 7-methyl-trans-oct-2-enoyl-ACP + Water  (cytoplasm)
   MetaNetX MNXR27664

42. 7-methyl-trans-oct-2-enoyl-ACPNAD+ oxidoreductase (A-specific), EC 1.3.1.9
   7-methyl-trans-oct-2-enoyl-ACP + proton + Nicotinamide adenine dinucleotide - reduced => 7-methyl-octanoyl-ACP + Nicotinamide adenine dinucleotide  (cytoplasm)
   Genes: g.23371.CDS.1672
   MetaNetX MNXR27714

43. 7-methyl-octanoyl-ACPmalonyl-[acyl-carrier-protein] C-acyltransferase (decarboxylating), EC 2.3.1.41
   7-methyl-octanoyl-ACP + proton + Malonyl-[acyl-carrier protein] => 9-methyl-3-oxo-decanoyl-ACP + acyl carrier protein + Carbon dioxide  (cytoplasm)
   Genes: unknown gene and g.23371.CDS.1926
   MetaNetX MNXR47563

44. 9-methyl-3-oxo-decanoyl-ACPNADP+ oxidoreductase, EC 1.1.1.100
   9-methyl-3-oxo-decanoyl-ACP + proton + Nicotinamide adenine dinucleotide phosphate - reduced <=> 9-methyl-3-hydroxy-decanoyl-ACP + Nicotinamide adenine dinucleotide phosphate  (cytoplasm)
   Genes: g.23371.CDS.403
   MetaNetX MNXR27667

45. 9-methyl-3-hydroxy-decanoyl-ACP hydro-lyase, EC 4.2.1.59
   9-methyl-3-hydroxy-decanoyl-ACP => 9-methyl-trans-dec-2-enoyl-ACP + Water  (cytoplasm)
   MetaNetX MNXR27668

46. 9-methyl-trans-dec-2-enoyl-ACPNAD+ oxidoreductase (A-specific), EC 1.3.1.9
   9-methyl-trans-dec-2-enoyl-ACP + proton + Nicotinamide adenine dinucleotide - reduced => 9-methyl-decanoyl-ACP + Nicotinamide adenine dinucleotide  (cytoplasm)
   Genes: g.23371.CDS.1672
   MetaNetX MNXR27715

47. 9-methyl-decanoyl-ACPmalonyl-[acyl-carrier-protein] C-acyltransferase (decarboxylating), EC 2.3.1.41
   9-methyl-decanoyl-ACP + proton + Malonyl-[acyl-carrier protein] => 11-methyl-3-oxo-dodecanoyl-ACP + acyl carrier protein + Carbon dioxide  (cytoplasm)
   Genes: g.23371.CDS.1926 and unknown gene
   MetaNetX MNXR47564

48. 11-methyl-3-oxo-dodecanoyl-ACPNADP+ oxidoreductase, EC 1.1.1.100
   11-methyl-3-oxo-dodecanoyl-ACP + proton + Nicotinamide adenine dinucleotide phosphate - reduced <=> 11-methyl-3-hydroxy-dodecanoyl-ACP + Nicotinamide adenine dinucleotide phosphate  (cytoplasm)
   Genes: g.23371.CDS.403
   MetaNetX MNXR27671

49. 11-methyl-3-hydroxy-dodecanoyl-ACP hydro-lyase, EC 4.2.1.59
   11-methyl-3-hydroxy-dodecanoyl-ACP => 11-methyl-trans-dodec-2-enoyl-ACP + Water  (cytoplasm)
   MetaNetX MNXR27672

50. 11-methyl-trans-dodec-2-enoyl-ACPNAD+ oxidoreductase (A-specific), EC 1.3.1.9
   11-methyl-trans-dodec-2-enoyl-ACP + proton + Nicotinamide adenine dinucleotide - reduced => 11-methyl-dodecanoyl-ACP + Nicotinamide adenine dinucleotide  (cytoplasm)
   Genes: g.23371.CDS.1672
   MetaNetX MNXR27716

51. 4-methyl-3-oxo-hexanoyl-ACPmalonyl-[acyl-carrier-protein] C-acyltransferase (decarboxylating), EC 2.3.1.41
   2-methylbutanoyl-ACP,2-methylbutyryl-ACP + proton + Malonyl-[acyl-carrier protein] => 4-methyl-3-oxo-hexanoyl-ACP + acyl carrier protein + Carbon dioxide  (cytoplasm)
   Genes: g.23371.CDS.1926 and unknown gene
   MetaNetX MNXR47554

52. 4-methyl-3-oxo-hexanoyl-ACPNADP+ oxidoreductase, EC 1.1.1.100
   4-methyl-3-oxo-hexanoyl-ACP + proton + Nicotinamide adenine dinucleotide phosphate - reduced <=> 4-methyl-3-hydroxy-hexanoyl-ACP + Nicotinamide adenine dinucleotide phosphate  (cytoplasm)
   Genes: g.23371.CDS.403
   MetaNetX MNXR27634

53. 4-methyl-3-hydroxy-hexanoyl-ACP hydro-lyase, EC 4.2.1.59
   4-methyl-3-hydroxy-hexanoyl-ACP => 4-methyl-trans-hex-2-enoyl-ACP + Water  (cytoplasm)
   MetaNetX MNXR27635

54. 4-methyl-trans-hex-2-enoyl-ACPNAD+ oxidoreductase (A-specific), EC 1.3.1.9
   4-methyl-trans-hex-2-enoyl-ACP + proton + Nicotinamide adenine dinucleotide - reduced => 4-methyl-hexanoyl-ACP + Nicotinamide adenine dinucleotide  (cytoplasm)
   Genes: g.23371.CDS.1672
   MetaNetX MNXR27707

55. 4-methyl-hexanoyl-ACPmalonyl-[acyl-carrier-protein] C-acyltransferase (decarboxylating), EC 2.3.1.41
   4-methyl-hexanoyl-ACP + proton + Malonyl-[acyl-carrier protein] => 6-methyl-3-oxo-octanoyl-ACP + acyl carrier protein + Carbon dioxide  (cytoplasm)
   Genes: unknown gene and g.23371.CDS.1926
   MetaNetX MNXR47555

56. 6-methyl-3-oxo-octanoyl-ACPNADP+ oxidoreductase, EC 1.1.1.100
   6-methyl-3-oxo-octanoyl-ACP + proton + Nicotinamide adenine dinucleotide phosphate - reduced <=> 6-methyl-3-hydroxy-octanoyl-ACP + Nicotinamide adenine dinucleotide phosphate  (cytoplasm)
   Genes: g.23371.CDS.403
   MetaNetX MNXR27638

57. 6-methyl-3-hydroxy-octanoyl-ACP hydro-lyase, EC 4.2.1.59
   6-methyl-3-hydroxy-octanoyl-ACP => 6-methyl-trans-oct-2-enoyl-ACP + Water  (cytoplasm)
   MetaNetX MNXR27639

58. 6-methyl-trans-oct-2-enoyl-ACPNAD+ oxidoreductase (A-specific), EC 1.3.1.9
   6-methyl-trans-oct-2-enoyl-ACP + proton + Nicotinamide adenine dinucleotide - reduced => 6-methyl-octanoyl-ACP + Nicotinamide adenine dinucleotide  (cytoplasm)
   Genes: g.23371.CDS.1672
   MetaNetX MNXR27708

59. 6-methyl-octanoyl-ACPmalonyl-[acyl-carrier-protein] C-acyltransferase (decarboxylating), EC 2.3.1.41
   6-methyl-octanoyl-ACP + proton + Malonyl-[acyl-carrier protein] => 8-methyl-3-oxo-decanoyl-ACP + acyl carrier protein + Carbon dioxide  (cytoplasm)
   Genes: g.23371.CDS.1926 and unknown gene
   MetaNetX MNXR47556

60. 8-methyl-3-oxo-decanoyl-ACPNADP+ oxidoreductase, EC 1.1.1.100
   8-methyl-3-oxo-decanoyl-ACP + proton + Nicotinamide adenine dinucleotide phosphate - reduced <=> 8-methyl-3-hydroxy-decanoyl-ACP + Nicotinamide adenine dinucleotide phosphate  (cytoplasm)
   Genes: g.23371.CDS.403
   MetaNetX MNXR27642

61. 8-methyl-3-hydroxy-decanoyl-ACP hydro-lyase, EC 4.2.1.59
   8-methyl-3-hydroxy-decanoyl-ACP => 8-methyl-trans-dec-2-enoyl-ACP + Water  (cytoplasm)
   MetaNetX MNXR27643

62. 8-methyl-trans-dec-2-enoyl-ACPNAD+ oxidoreductase (A-specific), EC 1.3.1.9
   8-methyl-trans-dec-2-enoyl-ACP + proton + Nicotinamide adenine dinucleotide - reduced => 8-methyl-decanoyl-ACP + Nicotinamide adenine dinucleotide  (cytoplasm)
   Genes: g.23371.CDS.1672
   MetaNetX MNXR27709

63. 8-methyl-decanoyl-ACPmalonyl-[acyl-carrier-protein] C-acyltransferase (decarboxylating), EC 2.3.1.41
   8-methyl-decanoyl-ACP + proton + Malonyl-[acyl-carrier protein] => 10-methyl-3-oxo-dodecanoyl-ACP + acyl carrier protein + Carbon dioxide  (cytoplasm)
   Genes: unknown gene and g.23371.CDS.1926
   MetaNetX MNXR47557

64. 10-methyl-3-oxo-dodecanoyl-ACPNADP+ oxidoreductase, EC 1.1.1.100
   10-methyl-3-oxo-dodecanoyl-ACP + proton + Nicotinamide adenine dinucleotide phosphate - reduced <=> 10-methyl-3-hydroxy-dodecanoyl-ACP + Nicotinamide adenine dinucleotide phosphate  (cytoplasm)
   Genes: g.23371.CDS.403
   MetaNetX MNXR27646

65. 10-methyl-3-hydroxy-dodecanoyl-ACP hydro-lyase, EC 4.2.1.59
   10-methyl-3-hydroxy-dodecanoyl-ACP => 10-methyl-trans-dodec-2-enoyl-ACP + Water  (cytoplasm)
   MetaNetX MNXR27647

66. 10-methyl-trans-dodec-2-enoyl-ACPNAD+ oxidoreductase (A-specific), EC 1.3.1.9
   10-methyl-trans-dodec-2-enoyl-ACP + proton + Nicotinamide adenine dinucleotide - reduced => 10-methyl-dodecanoyl-ACP + Nicotinamide adenine dinucleotide  (cytoplasm)
   Genes: g.23371.CDS.1672
   MetaNetX MNXR27710

67. 4-methyl-pentanoyl-ACPmalonyl-[acyl-carrier-protein] C-acyltransferase (decarboxylating), EC 2.3.1.41
   4-methyl-pentanoyl-ACP + proton + Malonyl-[acyl-carrier protein] => 6-methyl-3-oxo-heptanoyl-ACP + acyl carrier protein + Carbon dioxide  (cytoplasm)
   Genes: g.23371.CDS.1926 and unknown gene
   MetaNetX MNXR47569

68. 6-methyl-3-oxo-heptanoyl-ACPNADP+ oxidoreductase, EC 1.1.1.100
   6-methyl-3-oxo-heptanoyl-ACP + proton + Nicotinamide adenine dinucleotide phosphate - reduced <=> 6-methyl-3-hydroxy-heptanoyl-ACP + Nicotinamide adenine dinucleotide phosphate  (cytoplasm)
   Genes: g.23371.CDS.403
   MetaNetX MNXR27688

69. 3-oxoacyl-[acyl-carrier-protein] synthase (n-C6:0), EC 2.3.1.41
   Butyryl-ACP (n-C4:0ACP) + proton + Malonyl-[acyl-carrier protein] => 3-Oxohexanoyl-[acyl-carrier protein] + acyl carrier protein + Carbon dioxide  (cytoplasm)
   Genes: (unknown gene and g.23371.CDS.1926) or g.23371.CDS.1336
   MetaNetX MNXR81385

70. 3-oxoacyl-[acyl-carrier-protein] reductase (n-C6:0), EC 1.1.1.100
   3-Oxohexanoyl-[acyl-carrier protein] + proton + Nicotinamide adenine dinucleotide phosphate - reduced <=> (R)-3-Hydroxyhexanoyl-[acyl-carrier protein] + Nicotinamide adenine dinucleotide phosphate  (cytoplasm)
   Genes: g.23371.CDS.403
   MetaNetX MNXR68190

71. 6-methyl-heptanoyl-ACPmalonyl-[acyl-carrier-protein] C-acyltransferase (decarboxylating), EC 2.3.1.41
   6-methyl-heptanoyl-ACP + proton + Malonyl-[acyl-carrier protein] => 8-methyl-3-oxo-nonanoyl-ACP + acyl carrier protein + Carbon dioxide  (cytoplasm)
   Genes: unknown gene and g.23371.CDS.1926
   MetaNetX MNXR47570

72. 8-methyl-3-oxo-nonanoyl-ACPNADP+ oxidoreductase, EC 1.1.1.100
   8-methyl-3-oxo-nonanoyl-ACP + proton + Nicotinamide adenine dinucleotide phosphate - reduced <=> 8-methyl-3-hydroxy-nonanoyl-ACP + Nicotinamide adenine dinucleotide phosphate  (cytoplasm)
   Genes: g.23371.CDS.403
   MetaNetX MNXR27692

73. 3-oxoacyl-[acyl-carrier-protein] synthase (n-C8:0), EC 2.3.1.41
   proton + Hexanoyl-ACP (n-C6:0ACP) + Malonyl-[acyl-carrier protein] => 3-Oxooctanoyl-[acyl-carrier protein] + acyl carrier protein + Carbon dioxide  (cytoplasm)
   Genes: (g.23371.CDS.1926 and unknown gene) or g.23371.CDS.1336
   MetaNetX MNXR81386

74. 3-oxoacyl-[acyl-carrier-protein] reductase (n-C8:0), EC 1.1.1.100
   3-Oxooctanoyl-[acyl-carrier protein] + proton + Nicotinamide adenine dinucleotide phosphate - reduced <=> (R)-3-Hydroxyoctanoyl-[acyl-carrier protein] + Nicotinamide adenine dinucleotide phosphate  (cytoplasm)
   Genes: g.23371.CDS.403
   MetaNetX MNXR68191

75. 8-methyl-nonanoyl-ACPmalonyl-[acyl-carrier-protein] C-acyltransferase (decarboxylating), EC 2.3.1.41
   8-methyl-nonanoyl-ACP + proton + Malonyl-[acyl-carrier protein] => 10-methyl-3-oxo-undecanoyl-ACP + acyl carrier protein + Carbon dioxide  (cytoplasm)
   Genes: g.23371.CDS.1926 and unknown gene
   MetaNetX MNXR47571

76. 10-methyl-3-oxo-undecanoyl-ACPNADP+ oxidoreductase, EC 1.1.1.100
   10-methyl-3-oxo-undecanoyl-ACP + proton + Nicotinamide adenine dinucleotide phosphate - reduced <=> 10-methyl-3-hydroxy-undecanoyl-ACP + Nicotinamide adenine dinucleotide phosphate  (cytoplasm)
   Genes: g.23371.CDS.403
   MetaNetX MNXR27696

77. beta-ketoacyl-ACP synthase, EC 2.3.1.41
   Acetyl-ACP + proton + Malonyl-[acyl-carrier protein] => acyl carrier protein + Acetoacetyl-ACP + Carbon dioxide  (cytoplasm)
   Genes: (unknown gene and g.23371.CDS.1926) or g.23371.CDS.1336
   MetaNetX MNXR83172

78. 3-oxoacyl-[acyl-carrier-protein] reductase (n-C4:0), EC 1.1.1.100
   Acetoacetyl-ACP + proton + Nicotinamide adenine dinucleotide phosphate - reduced <=> (3R)-3-Hydroxyacyl-[acyl-carrier protein] + Nicotinamide adenine dinucleotide phosphate  (cytoplasm)
   Genes: g.23371.CDS.403
   MetaNetX MNXR74285

79. 10-methyl-trans-undec-2-enoyl-ACPNAD+ oxidoreductase (A-specific), EC 1.3.1.9
   10-methyl-trans-undec-2-enoyl-ACP + proton + Nicotinamide adenine dinucleotide - reduced => 10-methyl-undecanoyl-ACP + Nicotinamide adenine dinucleotide  (cytoplasm)
   Genes: g.23371.CDS.1672
   MetaNetX MNXR27722

80. enoyl-[acyl-carrier-protein] reductase (NADH) (n-C12:0), EC 1.3.1.9
   proton + Nicotinamide adenine dinucleotide - reduced + trans-Dodec-2-enoyl-[acyl-carrier protein] => Dodecanoyl-ACP (n-C12:0ACP) + Nicotinamide adenine dinucleotide  (cytoplasm)
   Genes: g.23371.CDS.1672
   MetaNetX MNXR68770

81. enoyl-[acyl-carrier-protein] reductase (NADH) (n-C12:1), EC 1.3.1.9
   proton + Nicotinamide adenine dinucleotide - reduced + trans-3-cis-5-dodecenoyl-[acyl-carrier protein] => cis-dodec-5-enoyl-[acyl-carrier protein] (n-C12:1) + Nicotinamide adenine dinucleotide  (cytoplasm)

82. 12-methyl-trans-tridec-2-enoyl-ACPNAD+ oxidoreductase (A-specific), EC 1.3.1.9
   12-methyl-trans-tridec-2-enoyl-ACP + proton + Nicotinamide adenine dinucleotide - reduced => 12-methyl-tridecanoyl-ACP + Nicotinamide adenine dinucleotide  (cytoplasm)
   Genes: g.23371.CDS.1672
   MetaNetX MNXR27723

83. enoyl-[acyl-carrier-protein] reductase (NADH) (n-C14:0), EC 1.3.1.9
   proton + Nicotinamide adenine dinucleotide - reduced + trans-Tetradec-2-enoyl-[acyl-carrier protein] => Myristoyl-ACP (n-C14:0ACP) + Nicotinamide adenine dinucleotide  (cytoplasm)
   Genes: g.23371.CDS.1672
   MetaNetX MNXR68773

84. 14-methyl-trans-pentadec-2-enoyl-ACPNAD+ oxidoreductase (A-specific), EC 1.3.1.9
   14-methyl-trans-pentadec-2-enoyl-ACP + proton + Nicotinamide adenine dinucleotide - reduced => 14-methyl-pentadecanoyl-ACP + Nicotinamide adenine dinucleotide  (cytoplasm)
   Genes: g.23371.CDS.1672
   MetaNetX MNXR27724

85. enoyl-[acyl-carrier-protein] reductase (NADH) (n-C16:0), EC 1.3.1.9
   proton + Nicotinamide adenine dinucleotide - reduced + trans-Hexadec-2-enoyl-[acyl-carrier protein] => Nicotinamide adenine dinucleotide + Palmitoyl-ACP (n-C16:0ACP)  (cytoplasm)
   Genes: g.23371.CDS.1672
   MetaNetX MNXR74372

86. enoyl-[acyl-carrier-protein] reductase (NADH) (n-C18:0), EC 1.3.1.9
   proton + Nicotinamide adenine dinucleotide - reduced + trans-octadec-2-enoyl-[acyl-carrier protein] => Nicotinamide adenine dinucleotide + Octadecanoyl-ACP (n-C18:0ACP)  (cytoplasm)
   Genes: g.23371.CDS.1672
   MetaNetX MNXR27738

87. enoyl-[acyl-carrier-protein] reductase (NADH) (n-C4:0), EC 1.3.1.9
   But-2-enoyl-[acyl-carrier protein] + proton + Nicotinamide adenine dinucleotide - reduced => Butyryl-ACP (n-C4:0ACP) + Nicotinamide adenine dinucleotide  (cytoplasm)
   Genes: g.23371.CDS.1672

88. 4-methyl-trans-pent-2-enoyl-ACPNAD+ oxidoreductase (A-specific), EC 1.3.1.9
   4-methyl-trans-pent-2-enoyl-ACP + proton + Nicotinamide adenine dinucleotide - reduced => 4-methyl-pentanoyl-ACP + Nicotinamide adenine dinucleotide  (cytoplasm)
   Genes: g.23371.CDS.1672
   MetaNetX MNXR27719

89. enoyl-[acyl-carrier-protein] reductase (NADH) (n-C6:0), EC 1.3.1.9
   proton + Nicotinamide adenine dinucleotide - reduced + trans-Hex-2-enoyl-[acyl-carrier protein] => Hexanoyl-ACP (n-C6:0ACP) + Nicotinamide adenine dinucleotide  (cytoplasm)
   Genes: g.23371.CDS.1672
   MetaNetX MNXR68780

90. 6-methyl-trans-hept-2-enoyl-ACPNAD+ oxidoreductase (A-specific), EC 1.3.1.9
   6-methyl-trans-hept-2-enoyl-ACP + proton + Nicotinamide adenine dinucleotide - reduced => 6-methyl-heptanoyl-ACP + Nicotinamide adenine dinucleotide  (cytoplasm)
   Genes: g.23371.CDS.1672
   MetaNetX MNXR27720

91. enoyl-[acyl-carrier-protein] reductase (NADH) (n-C8:0), EC 1.3.1.9
   proton + Nicotinamide adenine dinucleotide - reduced + trans-Oct-2-enoyl-[acyl-carrier protein] => Nicotinamide adenine dinucleotide + Octanoyl-ACP (n-C8:0ACP)  (cytoplasm)
   Genes: g.23371.CDS.1672
   MetaNetX MNXR68782

92. 8-methyl-trans-non-2-enoyl-ACPNAD+ oxidoreductase (A-specific), EC 1.3.1.9
   8-methyl-trans-non-2-enoyl-ACP + proton + Nicotinamide adenine dinucleotide - reduced => 8-methyl-nonanoyl-ACP + Nicotinamide adenine dinucleotide  (cytoplasm)
   Genes: g.23371.CDS.1672
   MetaNetX MNXR27721

93. 3-hydroxyacyl-CoA dehydratase (3-hydroxyisobutyryl-CoA), EC 4.2.1.17
   2-Methylprop-2-enoyl-CoA + Water => (S)-3-Hydroxyisobutyryl-CoA  (cytoplasm)
   Genes: g.23371.CDS.1274
   MetaNetX MNXR32870

94. 2-Methylprop-2-enoyl-CoA (2-Methylbut-2-enoyl-CoA), EC 4.2.1.17
   2-methylcrotonoyl-CoA(4-) + Water <=> (2S,3S)-3-hydroxy-2-methylbutanoyl-CoA(4-)  (cytoplasm)
   Genes: g.23371.CDS.1274
   MetaNetX MNXR1873

95. 3-hydroxyacyl-CoA dehydrogenase (2-Methylacetoacetyl-CoA), EC 1.1.1.35
   (2S,3S)-3-hydroxy-2-methylbutanoyl-CoA(4-) + Nicotinamide adenine dinucleotide <=> 2-methylacetoacetyl-CoA(4-) + proton + Nicotinamide adenine dinucleotide - reduced  (cytoplasm)
   Genes: (g.23371.CDS.1274 and unknown gene) or g.23371.CDS.1274
   MetaNetX MNXR2909

96. fatty-acid--CoA ligase (tetradecanoate)
   ATP + Coenzyme A + tetradecanoate (n-C14:0) <=> AMP + Diphosphate + Tetradecanoyl-CoA (n-C14:0CoA)  (cytoplasm)
   Genes: g.23371.CDS.738 or g.23371.CDS.315
   MetaNetX MNXR99145

97. C160 Fatty Acid Activation, EC 6.2.1.3
   ATP + Coenzyme A + Hexadecanoate (n-C16:0) => AMP + Palmitoyl-CoA (n-C16:0CoA) + Diphosphate  (cytoplasm)
   Genes: g.23371.CDS.315 or g.23371.CDS.738

98. Fatty-Acid- Coenzyme A Ligase (Hexadecenoate)
   ATP + Coenzyme A + Hexadecenoate (n-C16:1) <=> AMP + Hexadecenoyl-CoA (n-C16:1CoA) + Diphosphate  (cytoplasm)
   Genes: g.23371.CDS.315 or g.23371.CDS.738
   MetaNetX MNXR99156

99. C180 Fatty Acid Activation, EC 6.2.1.3
   ATP + Coenzyme A + octadecanoate (n-C18:0) => AMP + Diphosphate + Stearoyl-CoA (n-C18:0CoA)  (cytoplasm)
   Genes: g.23371.CDS.315 or g.23371.CDS.738

100. C181 Fatty Acid Activation, EC 6.2.1.3
   ATP + Coenzyme A + octadecenoate (n-C18:1) => AMP + Octadecenoyl-CoA (n-C18:1CoA) + Diphosphate  (cytoplasm)
   Genes: g.23371.CDS.315 or g.23371.CDS.738

101. fatty-acid--CoA ligase (ANTEISO15), EC 6.2.1.3
   ATP + Coenzyme A + Fatty acid (Anteiso-C15:0) <=> fa4coa,Anteiso-C15:0 CoA Anteisopentadecanoyl-CoA + AMP + Diphosphate  (cytoplasm)
   Genes: g.23371.CDS.315 or g.23371.CDS.738
   MetaNetX MNXR27602

102. fatty-acid--CoA ligase (ANTEISO17), EC 6.2.1.3
   ATP + Coenzyme A + Fatty acid (Anteiso-C17:0) <=> fa12coa,Anteiso-C17:0 CoA Anteisoheptadecanoyl-CoA + AMP + Diphosphate  (cytoplasm)
   Genes: g.23371.CDS.315 or g.23371.CDS.738
   MetaNetX MNXR27605

103. fatty-acid--CoA ligase (ISO14), EC 6.2.1.3
   ATP + Coenzyme A + Fatty acid (Iso-C14:0) <=> AMP + fa1coa,Iso-C14:0 CoA Isotetradecanoyl-CoA + Diphosphate  (cytoplasm)
   Genes: g.23371.CDS.738 or g.23371.CDS.315
   MetaNetX MNXR27601

104. fatty-acid--CoA ligase (ISO15), EC 6.2.1.3
   ATP + Coenzyme A + Fatty acid (Iso-C15:0) <=> AMP + fa3coa,Iso-C15:0 CoA Isopentadecanoyl-CoA + Diphosphate  (cytoplasm)
   Genes: g.23371.CDS.315 or g.23371.CDS.738
   MetaNetX MNXR27603

105. fatty-acid--CoA ligase (ISO16), EC 6.2.1.3
   ATP + Coenzyme A + Fatty acid (iso-C16:0) <=> AMP + fa6coa,Iso-C16:0 CoA Isohexadecanoyl-CoA + Diphosphate  (cytoplasm)
   Genes: g.23371.CDS.738 or g.23371.CDS.315
   MetaNetX MNXR27604

106. fatty-acid--CoA ligase (ISO17), EC 6.2.1.3
   ATP + Coenzyme A + Fatty acid (Iso-C17:0) <=> AMP + fa11coa, Iso-C17:0 CoA Isoheptadecanoyl-CoA + Diphosphate  (cytoplasm)
   Genes: g.23371.CDS.738 or g.23371.CDS.315
   MetaNetX MNXR27606

107. 3-hydroxyacyl-CoA dehydrogenase (acetoacetyl-CoA), EC 1.1.1.35
   Acetoacetyl-CoA + proton + Nicotinamide adenine dinucleotide - reduced <=> (S)-3-hydroxybutanoyl-CoA(4-) + Nicotinamide adenine dinucleotide  (cytoplasm)
   Genes: (g.23371.CDS.1274 and unknown gene) or g.23371.CDS.1274
   MetaNetX MNXR2899

108. 3-hydroxyacyl-CoA dehydratase (3-hydroxybutanoyl-CoA), EC 4.2.1.17
   (S)-3-hydroxybutanoyl-CoA(4-) <=> crotonoyl-CoA(4-) + Water  (cytoplasm)
   Genes: g.23371.CDS.1274
   MetaNetX MNXR1863

109. 3-hydroxyacyl-CoA dehydrogenase (3-oxohexanoyl-CoA), EC 1.1.1.35
   3-Oxohexanoyl-CoA + proton + Nicotinamide adenine dinucleotide - reduced <=> (S)-3-Hydroxyhexanoyl-CoA + Nicotinamide adenine dinucleotide  (cytoplasm)
   Genes: (unknown gene and g.23371.CDS.1274) or g.23371.CDS.1274
   MetaNetX MNXR2901

110. 3-hydroxyacyl-CoA dehydrogenase (3-oxooctanoyl-CoA), EC 1.1.1.35
   3-Oxooctanoyl-CoA + proton + Nicotinamide adenine dinucleotide - reduced <=> (S)-3-Hydroxyoctanoyl-CoA + Nicotinamide adenine dinucleotide  (cytoplasm)
   Genes: (g.23371.CDS.1274 and unknown gene) or g.23371.CDS.1274
   MetaNetX MNXR2902

111. 3-hydroxyacyl-CoA dehydratase (3-hydroxyoctanoyl-CoA), EC 4.2.1.17
   (S)-3-Hydroxyoctanoyl-CoA <=> Water + trans-Oct-2-enoyl-CoA  (cytoplasm)
   Genes: g.23371.CDS.1274
   MetaNetX MNXR1867

112. 3-hydroxyacyl-CoA dehydrogenase (3-oxodecanoyl-CoA), EC 1.1.1.35
   3-Oxodecanoyl-CoA + proton + Nicotinamide adenine dinucleotide - reduced <=> (S)-3-Hydroxydecanoyl-CoA + Nicotinamide adenine dinucleotide  (cytoplasm)
   Genes: (g.23371.CDS.1274 and unknown gene) or g.23371.CDS.1274
   MetaNetX MNXR2903

113. 3-hydroxyacyl-CoA dehydratase (3-hydroxydecanoyl-CoA), EC 4.2.1.17
   (S)-3-Hydroxydecanoyl-CoA <=> trans-Dec-2-enoyl-CoA + Water  (cytoplasm)
   Genes: g.23371.CDS.1274
   MetaNetX MNXR1868

114. 3-hydroxyacyl-CoA dehydrogenase (3-oxododecanoyl-CoA), EC 1.1.1.35
   3-Oxododecanoyl-CoA + proton + Nicotinamide adenine dinucleotide - reduced <=> (S)-3-Hydroxydodecanoyl-CoA + Nicotinamide adenine dinucleotide  (cytoplasm)
   Genes: (unknown gene and g.23371.CDS.1274) or g.23371.CDS.1274
   MetaNetX MNXR2904

115. 3-hydroxyacyl-CoA dehydratase (3-hydroxydodecanoyl-CoA), EC 4.2.1.17
   (S)-3-Hydroxydodecanoyl-CoA <=> trans-Dodec-2-enoyl-CoA + Water  (cytoplasm)
   Genes: g.23371.CDS.1274
   MetaNetX MNXR1869

116. 3-hydroxyacyl-CoA dehydrogenase (3-oxotetradecanoyl-CoA), EC 1.1.1.35
   3-Oxotetradecanoyl-CoA + proton + Nicotinamide adenine dinucleotide - reduced <=> (S)-3-Hydroxytetradecanoyl-CoA + Nicotinamide adenine dinucleotide  (cytoplasm)
   Genes: (unknown gene and g.23371.CDS.1274) or g.23371.CDS.1274
   MetaNetX MNXR2905

117. 3-hydroxyacyl-CoA dehydratase (3-hydroxytetradecanoyl-CoA), EC 4.2.1.17
   (S)-3-Hydroxytetradecanoyl-CoA <=> Water + trans-Tetradec-2-enoyl-CoA  (cytoplasm)
   Genes: g.23371.CDS.1274
   MetaNetX MNXR1870

118. 3-hydroxyacyl-CoA dehydrogenase (3-oxohexadecanoyl-CoA), EC 1.1.1.35
   3-oxopalmitoyl-CoA(4-) + proton + Nicotinamide adenine dinucleotide - reduced <=> (S)-3-Hydroxyhexadecanoyl-CoA + Nicotinamide adenine dinucleotide  (cytoplasm)
   Genes: (g.23371.CDS.1274 and unknown gene) or g.23371.CDS.1274
   MetaNetX MNXR2906

119. 3-hydroxyacyl-CoA dehydratase (3-hydroxyhexadecanoyl-CoA), EC 4.2.1.17
   (S)-3-Hydroxyhexadecanoyl-CoA <=> Water + trans-Hexadec-2-enoyl-CoA  (cytoplasm)
   Genes: g.23371.CDS.1274
   MetaNetX MNXR1871

120. 3-hydroxyadipyl-CoA dehydrogenase (NADH), EC 1.1.1.35
   (3S)-3-Hydroxyadipyl-CoA + Nicotinamide adenine dinucleotide => proton + Nicotinamide adenine dinucleotide - reduced + 3-Oxoadipyl-CoA  (cytoplasm)
   Genes: (unknown gene and g.23371.CDS.1274) or g.23371.CDS.1274
   MetaNetX MNXR60328

Genes: g.23371.CDS.403, g.23371.CDS.1926, g.23371.CDS.1336, g.23371.CDS.1672, g.23371.CDS.1274, g.23371.CDS.738, g.23371.CDS.315

Subsystem: Fatty acid synthesis